m9-EX_T4hcinnm_e:4.04Context_Model (extrevaro/e-merlin): Transport, Inner Membrane
Organism: Pseudomonas putida KT2440
113 reactions and 163 genes.
The model file names no subsystems; reactions are grouped by the subsystem or pathway that their identifiers have in BiGG, VMH, KEGG or MetaCyc, so a group may be only a fragment of its pathway.

- Cis-Aconitate [periplasm] + Sodium [periplasm] -> Cis-Aconitate [cytosol] + Sodium [cytosol]. Citrate transport via sodium symport  periplasm, encoded by PP_1416 and PP_1417 and PP_1418.
- Allantoin [periplasm] + H+ [periplasm] <-> Allantoin [cytosol] + H+ [cytosol]. Allantoin transport in via proton symport (periplasm), encoded by PP_4309.
- L-Arginine [periplasm] + ATP C10H12N5O13P3 [cytosol] + H2O [cytosol] -> ADP C10H12N5O10P2 [cytosol] + L-Arginine [cytosol] + H+ [cytosol] + Phosphate [cytosol]. L-arginine transport via ABC system (periplasm) (EC 3.6.3.21), encoded by (PP_1297 and PP_1298 and PP_1299 and PP_1300) or (PP_4483 and PP_4484 and PP_4485 and PP_4486).
- L-Arginine [periplasm] + Ornithine [cytosol] <-> L-Arginine [cytosol] + Ornithine [periplasm]. Arginine/ornithine antiporter (periplasm), encoded by PP_1002 or PP_1003.
- ATP C10H12N5O13P3 [cytosol] + H2O [cytosol] + Ornithine [periplasm] -> ADP C10H12N5O10P2 [cytosol] + H+ [cytosol] + Ornithine [cytosol] + Phosphate [cytosol]. Ornithine transport via ABC system (periplasm) (EC 3.6.3.21), encoded by (PP_0280 and PP_0281 and PP_0282 and PP_0283) or (PP_4483 and PP_4484 and PP_4485 and PP_4486).
- L-Arginine [periplasm] + H+ [periplasm] -> L-Arginine [cytosol] + H+ [cytosol]. L lysine transport in via proton symport  periplasm, encoded by PP_3727.
- Arsenate [periplasm] + H+ [periplasm] -> Arsenate [cytosol] + H+ [cytosol]. Arsenate reversible transport via symport (periplasm), encoded by PP_1373 or PP_4103.
- Benzoate [periplasm] + 2 H+ [periplasm] -> Benzoate [cytosol] + 2 H+ [cytosol]. Benzoate transport in via proton symport  2H, encoded by PP_1188.
- ATP C10H12N5O13P3 [cytosol] + Cob(I)alamin [periplasm] + H2O [cytosol] -> ADP C10H12N5O10P2 [cytosol] + Cob(I)alamin [cytosol] + H+ [cytosol] + Phosphate [cytosol]. Cob(1)alamin transport via ABC system (periplasm) (EC 3.6.3.33), encoded by (PP_0524 and PP_2416 and PP_2417) or (PP_0524 and PP_4687 and PP_4688).
- Creatine cytosol [periplasm] + H+ [periplasm] <-> Creatine cytosol [cytosol] + H+ [cytosol]. Creatine transport via proton symport  reversible  periplasm, encoded by PP_3666.
- Chromate [cytosol] + H+ [periplasm] -> Chromate [periplasm] + H+ [cytosol]. Chromate transport out via proton antiport (cytoplasm to periplasm), encoded by PP_2556.
- Cytosine [periplasm] + H+ [periplasm] -> Cytosine [cytosol] + H+ [cytosol]. Cytosine transport in via proton symport (periplasm), encoded by PP_3187.
- Hydrogen cyanide [periplasm] + H+ [periplasm] -> Hydrogen cyanide [cytosol] + H+ [cytosol]. Cyanate transport via proton symport  periplasm, encoded by PP_0970 or PP_3751.
- ATP C10H12N5O13P3 [cytosol] + CoA [cytosol] + H+ [periplasm] + Pentanoate [periplasm] -> AMP C10H12N5O7P [cytosol] + H+ [cytosol] + Diphosphate [cytosol] + Pentanoyl-CoA [cytosol]. Fatty-acid--CoA ligase (pentanoate / valerate transport via vectoral Co-A coupling), encoded by PP_2213 or PP_4549 or PP_4550.
- ATP C10H12N5O13P3 [cytosol] + Ferribactin Pputida KT2440 specific [cytosol] + H2O [cytosol] -> ADP C10H12N5O10P2 [cytosol] + Ferribactin Pputida KT2440 specific [periplasm] + H+ [cytosol] + Phosphate [cytosol]. Ferribactin  ABC system  cytoplasm to periplasm, encoded by PP_4216.
- Formate [periplasm] + H+ [periplasm] -> Formate [cytosol] + H+ [cytosol]. Formate transport via proton symport (uptake only, periplasm), encoded by PP_1156.
- Fumarate [periplasm] + 2 H+ [periplasm] -> Fumarate [cytosol] + 2 H+ [cytosol]. Fumarate transport via proton symport (2 H) (periplasm), encoded by PP_1188.
- D-Galactarate [periplasm] + H+ [periplasm] <-> D-Galactarate [cytosol] + H+ [cytosol]. D-galactarte transport via proton symport, reversible (periplasm), encoded by PP_1710 or PP_3600 or PP_4758.
- D-Galacturonate [periplasm] + H+ [periplasm] <-> D-Galacturonate [cytosol] + H+ [cytosol]. D-galacturonate transport via proton symport, reversible (periplasm), encoded by PP_1167 and PP_1168 and PP_1169.
- D-Gluconate [periplasm] + H+ [periplasm] <-> D-Gluconate [cytosol] + H+ [cytosol]. D-gluconate transport via proton symport, reversible (periplasm), encoded by PP_0652 or PP_3417.
- D-Glucarate [periplasm] + H+ [periplasm] <-> D-Glucarate [cytosol] + H+ [cytosol]. D-glucarate transport via proton symport, reversible (periplasm), encoded by PP_1710 or PP_3600 or PP_4758.
- D-Glucuronate [periplasm] + H+ [periplasm] <-> D-Glucuronate [cytosol] + H+ [cytosol]. D-glucuronate transport via proton symport, reversible (periplasm), encoded by PP_1167 and PP_1168 and PP_1169.
- Glutarate [periplasm] + H+ [periplasm] <-> Glutarate [cytosol] + H+ [cytosol]. Glutarate reversible transport via symport  periplasm, encoded by PP_1400.
- ATP C10H12N5O13P3 [cytosol] + L-Glutamate [periplasm] + H2O [cytosol] -> ADP C10H12N5O10P2 [cytosol] + L-Glutamate [cytosol] + H+ [cytosol] + Phosphate [cytosol]. L-glutamate transport via ABC system (periplasm) (EC 3.6.3.21), encoded by (PP_1068 and PP_1069 and PP_1070 and PP_1071) or (PP_1297 and PP_1298 and PP_1299 and PP_1300).
- L-Glutamate [periplasm] + H+ [periplasm] -> L-Glutamate [cytosol] + H+ [cytosol]. L-glutamate transport via proton symport, reversible (periplasm), encoded by PP_0137.
- Glycine betaine [periplasm] + H+ [periplasm] -> Glycine betaine [cytosol] + H+ [cytosol]. Glycine betaine transport via proton symport (periplasm), encoded by PP_2914.
- Glycine betaine [periplasm] + Sodium [periplasm] -> Glycine betaine [cytosol] + Sodium [cytosol]. Betaine transport  sodium symport, encoded by PP_0229 or PP_3957 or PP_5061 or PP_5374.
- (R)-Glycerate [periplasm] + H+ [periplasm] <-> (R)-Glycerate [cytosol] + H+ [cytosol]. D-glycerate transport via proton symport, reversible (periplasm), encoded by PP_3600.
- Glycolate C2H3O3 [periplasm] + Sodium [periplasm] -> Glycolate C2H3O3 [cytosol] + Sodium [cytosol]. Glycolate transport via sodium symport (periplasm), encoded by PP_1743.
- Glycerol [cytosol] <-> Glycerol [periplasm]. Glycerol transport via channel (periplasm), encoded by PP_1076.
- Guanine [periplasm] + H+ [periplasm] -> Guanine [cytosol] + H+ [cytosol]. Guanine transport in via proton symport (periplasm), encoded by PP_4284 or PP_4290.
- H2O [periplasm] <-> H2O [cytosol]. H2O transport via diffusion (periplasm), encoded by PP_4282 or PP_s0001.
- ATP C10H12N5O13P3 [cytosol] + H2O [cytosol] + L-Histidine [periplasm] -> ADP C10H12N5O10P2 [cytosol] + H+ [cytosol] + L-Histidine [cytosol] + Phosphate [cytosol]. L-histidine transport via ABC system (periplasm) (EC 3.6.3.21), encoded by PP_1297 and PP_1298 and PP_1299 and PP_1300.
- H+ [periplasm] + L-Histidine [periplasm] <-> H+ [cytosol] + L-Histidine [cytosol]. L-histidine reversible transport via proton symport (periplasm), encoded by PP_0927 or PP_4492.
- H+ [periplasm] + L-Homoserine [cytosol] -> H+ [cytosol] + L-Homoserine [periplasm]. L-homoserineserine efflux via proton symport, encoded by PP_2239.
- H+ [periplasm] + Hypoxanthine [periplasm] -> H+ [cytosol] + Hypoxanthine [cytosol]. Hypoxanthine transport in via proton symport (periplasm), encoded by PP_4284.
- Isocitrate [periplasm] + Sodium [periplasm] -> Isocitrate [cytosol] + Sodium [cytosol]. Citrate transport via sodium symport  periplasm, encoded by PP_1416 and PP_1417 and PP_1418.
- H+ [periplasm] + Isocitrate [periplasm] <-> H+ [cytosol] + Isocitrate [cytosol]. Isocitrate transport in via proton symport, encoded by PP_0147 or PP_2057 or PP_2703.
- ATP C10H12N5O13P3 [cytosol] + H2O [cytosol] + L-Isoleucine [periplasm] -> ADP C10H12N5O10P2 [cytosol] + H+ [cytosol] + L-Isoleucine [cytosol] + Phosphate [cytosol]. L-isoleucine transport via ABC system (periplasm), encoded by (PP_1297 and PP_1298 and PP_1299 and PP_1300) or (PP_1137 and PP_1138 and PP_1139 and PP_1140 and PP_1141) or (PP_4863 and PP_4864 and PP_4865 and PP_4866 and PP_4867).
- H+ [periplasm] + L-Isoleucine [periplasm] <-> H+ [cytosol] + L-Isoleucine [cytosol]. L-isoleucine reversible transport via proton symport (periplasm), encoded by PP_4184.
- ATP C10H12N5O13P3 [cytosol] + H2O [cytosol] + L-Leucine [periplasm] -> ADP C10H12N5O10P2 [cytosol] + H+ [cytosol] + L-Leucine [cytosol] + Phosphate [cytosol]. L-leucine transport via ABC system (periplasm), encoded by (PP_1297 and PP_1298 and PP_1299 and PP_1300) or (PP_1137 and PP_1138 and PP_1139 and PP_1140 and PP_1141) or (PP_4863 and PP_4864 and PP_4865 and PP_4866 and PP_4867).
- H+ [periplasm] + L-Leucine [periplasm] <-> H+ [cytosol] + L-Leucine [cytosol]. L-leucine reversible transport via proton symport (periplasm), encoded by PP_4184.
- ATP C10H12N5O13P3 [cytosol] + H2O [cytosol] + L-Lysine [periplasm] -> ADP C10H12N5O10P2 [cytosol] + H+ [cytosol] + L-Lysine [cytosol] + Phosphate [cytosol]. L-lysine transport via ABC system (periplasm) (EC 3.6.3.21), encoded by (PP_0280 and PP_0281 and PP_0282 and PP_0283) or (PP_3593 and PP_3594 and PP_3595 and PP_3597) or (PP_4483 and PP_4484 and PP_4485 and PP_4486).
- 2 H+ [periplasm] + L-Malate [periplasm] -> 2 H+ [cytosol] + L-Malate [cytosol]. Malate transport via proton symport (2 H) (periplasm), encoded by PP_1188 or PP_2056 or PP_2255.
- 5-Methylcytosine [periplasm] + H+ [periplasm] -> 5-Methylcytosine [cytosol] + H+ [cytosol]. Cytosine transport in via proton symport  periplasm, encoded by PP_3187.
- ATP C10H12N5O13P3 [cytosol] + H2O [cytosol] + L-Methionine [periplasm] -> ADP C10H12N5O10P2 [cytosol] + H+ [cytosol] + L-Methionine [cytosol] + Phosphate [cytosol]. L-methionine transport via ABC system (periplasm), encoded by (PP_0112 and PP_0113 and PP_0114) or (PP_0219 and PP_0220 and PP_0221) or (PP_1297 and PP_1298 and PP_1299 and PP_1300).
- H+ [periplasm] + S-Methyl-L-methionine [periplasm] -> H+ [cytosol] + S-Methyl-L-methionine [cytosol]. S-methylmethionine permease (periplasm), encoded by PP_0660.
- H+ [periplasm] + Nicotinate [periplasm] <-> H+ [cytosol] + Nicotinate [cytosol]. Nicotinic acid transport via proton symport  periplasm, encoded by PP_3940.
- H+ [periplasm] + Sodium [cytosol] <-> H+ [cytosol] + Sodium [periplasm]. Sodium transport out via proton antiport (cytoplasm to periplasm), encoded by PP_1587 or PP_4974.
- H+ [periplasm] + Nitrate [periplasm] -> H+ [cytosol] + Nitrate [cytosol]. Nitrate transport in via proton symport (periplasm), encoded by PP_2092.
- ATP C10H12N5O13P3 [cytosol] + H2O [cytosol] + Nitrate [periplasm] -> ADP C10H12N5O10P2 [cytosol] + H+ [cytosol] + Nitrate [cytosol] + Phosphate [cytosol]. Nitrate transport via ABC system (periplasm) (EC 3.6.3.26), encoded by (PP_0207 and PP_0208 and PP_0209) or (PP_3635 and PP_3636 and PP_3637).
- 2 H+ [periplasm] + Oxaloacetate [periplasm] -> 2 H+ [cytosol] + Oxaloacetate [cytosol]. Oxaloacetate transport via proton symport 2 H  periplasm, encoded by PP_1188.
- 2 H+ [periplasm] + Orotate C5H3N2O4 [periplasm] -> 2 H+ [cytosol] + Orotate C5H3N2O4 [cytosol]. Orotate transport via proton symport (2 H) (periplasm), encoded by PP_2056 or PP_2255.
- ATP C10H12N5O13P3 [cytosol] + H2O [cytosol] + Phosphatidylglycerol (ditetradecanoyl, n-C14:0) [cytosol] -> ADP C10H12N5O10P2 [cytosol] + H+ [cytosol] + Phosphatidylglycerol (ditetradecanoyl, n-C14:0) [periplasm] + Phosphate [cytosol]. Phosphatidylglycerol transport via ABC system (n-C14:0, periplasm), encoded by PP_4935.
- ATP C10H12N5O13P3 [cytosol] + H2O [cytosol] + Phosphatidylglycerol (dihexadecanoyl, n-C16:0) [cytosol] -> ADP C10H12N5O10P2 [cytosol] + H+ [cytosol] + Phosphatidylglycerol (dihexadecanoyl, n-C16:0) [periplasm] + Phosphate [cytosol]. Phosphatidylglycerol transport via ABC system (n-C16:0, periplasm), encoded by PP_4935.
- ATP C10H12N5O13P3 [cytosol] + H2O [cytosol] + Phosphatidylglycerol (dihexadec-9-enoyl, n-C16:1) [cytosol] -> ADP C10H12N5O10P2 [cytosol] + H+ [cytosol] + Phosphatidylglycerol (dihexadec-9-enoyl, n-C16:1) [periplasm] + Phosphate [cytosol]. Phosphatidylglycerol transport via ABC system (n-C16:1, periplasm), encoded by PP_4935.
- ATP C10H12N5O13P3 [cytosol] + H2O [cytosol] + Phosphatidylglycerol (dioctadecanoyl, n-C18:0) [cytosol] -> ADP C10H12N5O10P2 [cytosol] + H+ [cytosol] + Phosphatidylglycerol (dioctadecanoyl, n-C18:0) [periplasm] + Phosphate [cytosol]. Phosphatidylglycerol transport via ABC system (n-C18:0, periplasm), encoded by PP_4935.
- ATP C10H12N5O13P3 [cytosol] + H2O [cytosol] + Phosphatidylglycerol (dioctadec-11-enoyl, n-C18:1) [cytosol] -> ADP C10H12N5O10P2 [cytosol] + H+ [cytosol] + Phosphatidylglycerol (dioctadec-11-enoyl, n-C18:1) [periplasm] + Phosphate [cytosol]. Phosphatidylglycerol transport via ABC system (n-C18:1, periplasm), encoded by PP_4935.
- H+ [periplasm] + L-Phenylalanine [periplasm] <-> H+ [cytosol] + L-Phenylalanine [cytosol]. L-phenylalanine reversible transport via proton symport (periplasm), encoded by PP_0927 or PP_4492 or PP_4495.
- 3 Sodium [periplasm] + Phosphate [periplasm] -> 3 Sodium [cytosol] + Phosphate [cytosol]. Phosphate transport in via three Na+ symporter (periplasm), encoded by PP_0145. Closed in the default model.
- Sodium [periplasm] + (R)-Pantothenate [periplasm] -> Sodium [cytosol] + (R)-Pantothenate [cytosol]. Pantothenate sodium symporter (periplasm), encoded by PP_4524.
- ATP C10H12N5O13P3 [cytosol] + H2O [cytosol] + L-Proline [periplasm] -> ADP C10H12N5O10P2 [cytosol] + H+ [cytosol] + Phosphate [cytosol] + L-Proline [cytosol]. L-proline transport via ABC system (periplasm), encoded by (PP_2774 and PP_2775) or (PP_0868 and PP_0869 and PP_0870) or (PP_0868 and PP_0870 and PP_0871) or (PP_1297 and PP_1298 and PP_1299 and PP_1300).
- H+ [periplasm] + L-Proline [periplasm] -> H+ [cytosol] + L-Proline [cytosol]. L-proline reversible transport via proton symport (periplasm), encoded by PP_1059 or PP_2914 or PP_5031.
- Sodium [periplasm] + L-Proline [periplasm] -> Sodium [cytosol] + L-Proline [cytosol]. Na+/Proline-L symporter (periplasm), encoded by PP_4946.
- ATP C10H12N5O13P3 [cytosol] + H2O [cytosol] + Putrescine [periplasm] -> ADP C10H12N5O10P2 [cytosol] + H+ [cytosol] + Phosphate [cytosol] + Putrescine [cytosol]. Putrescine transport via ABC system (periplasm) (EC 3.6.3.31), encoded by (PP_0411 and PP_0412 and PP_0413 and PP_0414) or (PP_0873 and PP_5177 and PP_5178 and PP_5179) or (PP_3147 and PP_5177 and PP_5178 and PP_5179) or (PP_5177 and PP_5178 and PP_5179 and PP_5180) or (PP_5177 and PP_5178 and PP_5179 and PP_5181) or (PP_5177 and PP_5178 and PP_5179 and PP_5341).
- H+ [periplasm] + Putrescine [periplasm] -> H+ [cytosol] + Putrescine [cytosol]. Putrescine transport in via proton symport, encoded by PP_1229 or PP_2586 or PP_2802.
- H+ [periplasm] + Quinate [periplasm] <-> H+ [cytosol] + Quinate [cytosol]. Quinateproton symport transport, encoded by PP_2553.
- H+ [periplasm] + L-Serine [periplasm] <-> H+ [cytosol] + L-Serine [cytosol]. L-serine reversible transport via proton symport (periplasm), encoded by PP_3589.
- Sodium [periplasm] + L-Serine [periplasm] -> Sodium [cytosol] + L-Serine [cytosol]. L-serine via sodium symport (periplasm), encoded by PP_2443.
- H+ [periplasm] + Shikimate [periplasm] -> H+ [cytosol] + Shikimate [cytosol]. Shikimate transport in via proton symport (periplasm), encoded by PP_2553.
- Sodium [periplasm] + Sulfate [periplasm] -> Sodium [cytosol] + Sulfate [cytosol]. Sulfate transport via sodium symport, encoded by PP_3931.
- ATP C10H12N5O13P3 [cytosol] + H2O [cytosol] + Spermidine [periplasm] -> ADP C10H12N5O10P2 [cytosol] + H+ [cytosol] + Phosphate [cytosol] + Spermidine [cytosol]. Spermidine transport via ABC system (periplasm) (EC 3.6.3.31), encoded by PP_0411 and PP_0412 and PP_0413 and PP_0414.
- 2 H+ [periplasm] + Succinate [periplasm] -> 2 H+ [cytosol] + Succinate [cytosol]. Succinate transport via proton symport (2 H) (periplasm), encoded by PP_1188 or PP_2056 or PP_2255.
- Trans 4 Hydroxycinnamate C9H7O3 [periplasm] <-> Trans 4 Hydroxycinnamate C9H7O3 [cytosol]. T4HCINNM transport via diffusion  periplasm, no gene assigned.
- Protein disulfide isomerase II (oxidized) [periplasm] + Fused thiol:disulfide interchange protein (reduced) [cytosol] -> Protein disulfide isomerase II (reduced) [periplasm] + Fused thiol:disulfide interchange protein (oxidized) [cytosol]. Thiol:disulfide reductase (DsbC), encoded by (PP_0561 and PP_1469) or (PP_1469 and PP_4235).
- Fused thiol:disulfide interchange protein (reduced) [cytosol] + Periplasmic disulfide isomerase/thiol-disulphide oxidase (oxidized) [periplasm] -> Fused thiol:disulfide interchange protein (oxidized) [cytosol] + Periplasmic disulfide isomerase/thiol-disulphide oxidase (reduced) [periplasm]. Thiol:disulfide reductase (DsbG), encoded by (PP_0561 and PP_4237) or (PP_4235 and PP_4237).
- H+ [periplasm] + Thymine C5H6N2O2 [periplasm] -> H+ [cytosol] + Thymine C5H6N2O2 [cytosol]. Thymine transport out via proton antiport  periplasm, encoded by PP_4035.
- H+ [periplasm] + L-Tryptophan [periplasm] <-> H+ [cytosol] + L-Tryptophan [cytosol]. L-tryptophan reversible transport via proton symport (periplasm), encoded by PP_0927 or PP_4492.
- H+ [periplasm] + L-Tyrosine [periplasm] <-> H+ [cytosol] + L-Tyrosine [cytosol]. L-tyrosine reversible transport via proton symport (periplasm), encoded by PP_0927 or PP_4492 or PP_4495.
- 4-Hydroxybenzoate [periplasm] + H+ [periplasm] <-> 4-Hydroxybenzoate [cytosol] + H+ [cytosol]. UHBZ1t LPAREN pp RPAREN, encoded by PP_1376.
- H+ [periplasm] + Uracil [periplasm] -> H+ [cytosol] + Uracil [cytosol]. Uracil transport in via proton symport (periplasm), encoded by PP_0745 or PP_3992 or PP_4290 or PP_4643.
- ATP C10H12N5O13P3 [cytosol] + H2O [cytosol] + L-Valine [periplasm] -> ADP C10H12N5O10P2 [cytosol] + H+ [cytosol] + Phosphate [cytosol] + L-Valine [cytosol]. L-valine transport via ABC system (periplasm), encoded by (PP_1297 and PP_1298 and PP_1299 and PP_1300) or (PP_1137 and PP_1138 and PP_1139 and PP_1140 and PP_1141) or (PP_4863 and PP_4864 and PP_4865 and PP_4866 and PP_4867).
- H+ [periplasm] + L-Valine [periplasm] <-> H+ [cytosol] + L-Valine [cytosol]. L-valine reversible transport via proton symport (periplasm), encoded by PP_4184.
- H+ [periplasm] + Vanillate [periplasm] <-> H+ [cytosol] + Vanillate [cytosol]. Vanillateproton symport transport, encoded by PP_3740.
- H+ [periplasm] + Vanillin [periplasm] <-> H+ [cytosol] + Vanillin [cytosol]. Vanillinproton symport transport, encoded by PP_3740.
- H+ [periplasm] + Xanthine [periplasm] -> H+ [cytosol] + Xanthine [cytosol]. Xanthine transport in via proton symport (periplasm), encoded by PP_0745 or PP_3992 or PP_4290 or PP_4643.
- 4 Hydroxypentanoate [periplasm] + Sodium [periplasm] -> 4 Hydroxypentanoate [cytosol] + Sodium [cytosol]. 4 Hydroxypentanoate transport via Na symport, encoded by PP_2796 and PP_2797.
- 4 Oxopentanoate [periplasm] + Sodium [periplasm] -> 4 Oxopentanoate [cytosol] + Sodium [cytosol]. 4 Oxopentanoate transport via Na symport, encoded by PP_2796 and PP_2797.
- 6-Hydroxynicotinate [periplasm] + H+ [periplasm] <-> 6-Hydroxynicotinate [cytosol] + H+ [cytosol]. 6 Hydroxy Nicotinic acid transport via proton symport  periplasm, encoded by PP_3940.
- 4-Aminobutanoate [periplasm] + H+ [periplasm] -> 4-Aminobutanoate [cytosol] + H+ [cytosol]. 4-aminobutyrate transport in via proton symport (periplasm), encoded by PP_2543 or PP_2911 or PP_4106 or PP_4756.
- Acetoacetate [periplasm] + H+ [periplasm] <-> Acetoacetate [cytosol] + H+ [cytosol]. Acetoacetate transport via proton symport  (periplasm), encoded by PP_3124.
- Acetate [periplasm] + H+ [periplasm] <-> Acetate [cytosol] + H+ [cytosol]. Acetate reversible transport via proton symport (periplasm), no gene assigned.
- Acetate [periplasm] + Sodium [periplasm] -> Acetate [cytosol] + Sodium [cytosol]. Na+/Acetate symport (periplasm), encoded by PP_1743.
- Acetate [periplasm] + 2 H+ [periplasm] -> Acetate [cytosol] + 2 H+ [cytosol]. Acetate transport in via proton symport, encoded by PP_1188.
- Adenine [periplasm] + H+ [periplasm] <-> Adenine [cytosol] + H+ [cytosol]. Adenine transport via proton symport (reversible) (periplasm), encoded by PP_4653.
- 2-Oxoglutarate [periplasm] + H+ [periplasm] <-> 2-Oxoglutarate [cytosol] + H+ [cytosol]. 2-oxoglutarate reversible transport via symport (periplasm), encoded by PP_1400.
- D-Alanyl-D-alanine [periplasm] + ATP C10H12N5O13P3 [cytosol] + H2O [cytosol] -> ADP C10H12N5O10P2 [cytosol] + D-Alanyl-D-alanine [cytosol] + H+ [cytosol] + Phosphate [cytosol]. D-alanyl-D-alanine (DalaDala) transport via ABC system (periplasm), encoded by (PP_0878 and PP_0879 and PP_0880 and PP_0881 and PP_0882) or (PP_0878 and PP_0879 and PP_0880 and PP_0881 and PP_0884) or (PP_0878 and PP_0879 and PP_0880 and PP_0881 and PP_0885).
- L-Alanine [periplasm] + ATP C10H12N5O13P3 [cytosol] + H2O [cytosol] -> ADP C10H12N5O10P2 [cytosol] + L-Alanine [cytosol] + H+ [cytosol] + Phosphate [cytosol]. L-alanine transport via ABC system (periplasm), encoded by PP_1137 and PP_1138 and PP_1139 and PP_1140 and PP_1141.
- L-Aspartate [periplasm] + ATP C10H12N5O13P3 [cytosol] + H2O [cytosol] -> ADP C10H12N5O10P2 [cytosol] + L-Aspartate [cytosol] + H+ [cytosol] + Phosphate [cytosol]. L-aspartate transport via ABC system (periplasm) (EC 3.6.3.21), encoded by (PP_1068 and PP_1069 and PP_1070 and PP_1071) or (PP_1297 and PP_1298 and PP_1299 and PP_1300).
- L-Aspartate [periplasm] + H+ [periplasm] -> L-Aspartate [cytosol] + H+ [cytosol]. L-aspartate transport in via proton symport (periplasm), encoded by PP_0137.
- Beta-Alanine [periplasm] + H+ [periplasm] -> Beta-Alanine [cytosol] + H+ [cytosol]. Beta-alanine transport in via proton symport (periplasm), encoded by PP_0284 or PP_4840.
- (R)-3-Hydroxybutanoate [periplasm] + H+ [periplasm] -> (R)-3-Hydroxybutanoate [cytosol] + H+ [cytosol]. Transport of (r)-3-hydroxybutanoate [extraorganism-cytosol](passive), encoded by PP_3074.
- Choline C5H14NO [periplasm] + Sodium [periplasm] -> Choline C5H14NO [cytosol] + Sodium [cytosol]. Choline  sodium cotransport, encoded by PP_0229 or PP_3957 or PP_5061 or PP_5374.
- Citrate [periplasm] + Sodium [periplasm] -> Citrate [cytosol] + Sodium [cytosol]. Citrate transport via sodium symport  periplasm, encoded by PP_1416 and PP_1417 and PP_1418.
- Citrate [periplasm] + H+ [periplasm] <-> Citrate [cytosol] + H+ [cytosol]. Citrate proton symport periplasm, encoded by PP_0147 or PP_2057 or PP_2703.
- CO2 [periplasm] <-> CO2 [cytosol]. CO2 transporter via diffusion (periplasm), encoded by PP_s0001.
- D-Alanine [periplasm] + ATP C10H12N5O13P3 [cytosol] + H2O [cytosol] -> ADP C10H12N5O10P2 [cytosol] + D-Alanine [cytosol] + H+ [cytosol] + Phosphate [cytosol]. D-alanine transport via ABC peptide transporter, encoded by PP_4863 and PP_4864 and PP_4865 and PP_4866 and PP_4867.
- D-Alanine [periplasm] + H+ [periplasm] -> D-Alanine [cytosol] + H+ [cytosol]. D-alanine transport in via proton symport (periplasm), encoded by PP_4840.
- 3-Oxoadipate [periplasm] + H+ [periplasm] <-> 3-Oxoadipate [cytosol] + H+ [cytosol]. 3OXOADPt LPAREN pp RPAREN, encoded by PP_1378.
- 3,4-Dihydroxybenzoate [periplasm] + H+ [periplasm] <-> 3,4-Dihydroxybenzoate [cytosol] + H+ [cytosol]. 3,4DHBZ1t LPAREN pp RPAREN, encoded by PP_1376.
- ATP C10H12N5O13P3 [cytosol] + H2O [cytosol] + L-Threonine [periplasm] -> ADP C10H12N5O10P2 [cytosol] + H+ [cytosol] + Phosphate [cytosol] + L-Threonine [cytosol]. L-threonine transport via ABC system (periplasm), encoded by PP_1137 and PP_1138 and PP_1139 and PP_1140 and PP_1141.
- H+ [periplasm] + L-Threonine [cytosol] -> H+ [cytosol] + L-Threonine [periplasm]. L-threonine efflux transport via proton antiport (periplasm), encoded by PP_2239.
- Sodium [periplasm] + L-Threonine [periplasm] -> Sodium [cytosol] + L-Threonine [cytosol]. L-threonine  via sodium symport (periplasm), encoded by PP_2443.

Genes: PP_1416, PP_1417, PP_1418, PP_4309, PP_1002, PP_1003, PP_1297, PP_1298, PP_1299, PP_1300, PP_4483, PP_4484, PP_4485, PP_4486, PP_3727, PP_1373, PP_4103, PP_1188, PP_0524, PP_2416, PP_2417, PP_4687, PP_4688, PP_3666, PP_2556, PP_3187, PP_0970, PP_3751, PP_2213, PP_4549, PP_4550, PP_4216, PP_1156, PP_1710, PP_3600, PP_4758, PP_1167, PP_1168, PP_1169, PP_0652, PP_3417, PP_1400, PP_1068, PP_1069, PP_1070, PP_1071, PP_0137, PP_2914, PP_0229, PP_3957, PP_5061, PP_5374, PP_1743, PP_1076, PP_4284, PP_4290, PP_4282, PP_s0001, PP_0927, PP_4492, PP_2239, PP_0147, PP_2057, PP_2703, PP_1137, PP_1138, PP_1139, PP_1140, PP_1141, PP_4863, PP_4864, PP_4865, PP_4866, PP_4867, PP_4184, PP_0280, PP_0281, PP_0282, PP_0283, PP_3593, PP_3594, PP_3595, PP_3597, PP_2056, PP_2255, PP_0112, PP_0113, PP_0114, PP_0219, PP_0220, PP_0221, PP_0660, PP_3940, PP_1587, PP_4974, PP_2092, PP_0207, PP_0208, PP_0209, PP_3635, PP_3636, PP_3637, PP_4935, PP_4495, PP_0145, PP_4524, PP_2774, PP_2775, PP_0868, PP_0869, PP_0870, PP_0871, PP_1059, PP_5031, PP_4946, PP_0411, PP_0412, PP_0413, PP_0414, PP_0873, PP_5177, PP_5178, PP_5179, PP_3147, PP_5180, PP_5181, PP_5341, PP_1229, PP_2586, PP_2802, PP_2553, PP_3589, PP_2443, PP_3931, PP_0561, PP_1469, PP_4235, PP_4237, PP_4035, PP_1376, PP_0745, PP_3992, PP_4643, PP_3740, PP_2796, PP_2797, PP_2543, PP_2911, PP_4106, PP_4756, PP_3124, PP_4653, PP_0878, PP_0879, PP_0880, PP_0881, PP_0882, PP_0884, PP_0885, PP_0284, PP_4840, PP_3074, PP_1378